2702.481 (emmamglass/bacterialvaginosis_interactions): Vitamin B6 metabolism
Organism: Gardnerella vaginalis
3 reactions and 2 genes.
The model file names no subsystems; reactions are grouped by the subsystem or pathway that their identifiers have in BiGG, VMH, KEGG or MetaCyc, so a group may be only a fragment of its pathway.
Gene identifiers with a prefix, such as gvh:HMPREF9231_0704, appear to be sequence matches in KEGG and can belong to other species.

1. O-Phospho-4-hydroxy-L-threonine phospho-lyase (adding water) (rxn03446_c), EC 4.2.3.1
   4-(Phosphonooxy)-threonine + H2O -> 4-Hydroxy-L-threonine + Phosphate  (cytosol)
   Genes: gvh:HMPREF9231_0704

2. PYRIDOXINE-4-DEHYDROGENASE-RXN (rxn38275_c), EC 1.1.1.65
   Pyridoxol + NADP <-> Pyridoxal + NADPH + H+  (cytosol)
   Genes: gvg:HMPREF0421_20336

3. ATP:pyridoxal 5'-phosphotransferase (rxn00124_c), EC 2.7.1.35
   ATP + Pyridoxal <-> ADP + Pyridoxal phosphate + H+  (cytosol)

Genes: gvh:HMPREF9231_0704, gvg:HMPREF0421_20336